Transport of unknown mechanism in an organism or community that the file does not name
Subsystem of SRR9275493.asm1 (Gibbons-Lab/2021_microbiome_course_data), a genome-scale metabolic model of an organism or community that the file does not name. It holds 5 reactions.
The model file names no subsystems; reactions are grouped by the subsystem or pathway that their identifiers have in BiGG, VMH, KEGG or MetaCyc, so a group may be only a fragment of its pathway.

reaction | equation | compartment | EC | gene rule | PMID
Acetamide transport, extracellular | Acetamide [extracellular space] -> Acetamide [cytosol] | several | - | - | -
Release of biotin across the basolatral membrane | Biotin [cytosol] <-> Biotin [extracellular space] | several | - | - | -
DHPt | 4,5-dihydroxy-2,3-pentanedione [cytosol] -> 4,5-dihydroxy-2,3-pentanedione [extracellular space] | several | - | - | -
IBTOLt | Isobutanol [cytosol] -> Isobutanol [extracellular space] | several | - | - | -
Thiamine transprot (passive - red blood cell) | Thiamin [extracellular space] <-> Thiamin [cytosol] | several | - | - | -